# Glycine, serine and threonine metabolism - Escherichia coli KO11FL
KEGG pathway ekf00260
Organism: Escherichia coli KO11FL (Prokaryotes > Bacteria > Enterobacteria > Escherichia)
Genes are placed on KEGG's reference pathway by orthology. The organism may not use every step.
Class: Metabolism > Amino acid metabolism

Serine is derived from 3-phospho-D-glycerate, an intermediate of glycolysis, and glycine is derived from serine. Threonine is an essential amino acid, which animals cannot synthesize. In bacteria and plants, threonine is derived from aspartate.

Threonine biosynthesis, aspartate => homoserine => threonine (module M00018, complete in this genome):
1) L-Aspartate => 4-Phospho-L-aspartate. ATP + L-Aspartate <=> ADP + 4-Phospho-L-aspartate (R00480, EC 2.7.2.4). Catalysed by aspartate kinase: lysC (KO11_02255); bifunctional aspartokinase / homoserine dehydrogenase 1: thrA (KO11_00010); bifunctional aspartokinase / homoserine dehydrogenase 2: metL (KO11_02630).
2) 4-Phospho-L-aspartate => L-Aspartate 4-semialdehyde. L-Aspartate 4-semialdehyde + Orthophosphate + NADP+ <=> 4-Phospho-L-aspartate + NADPH + H+ (R02291, EC 1.2.1.11). Catalysed by aspartate-semialdehyde dehydrogenase: asd (KO11_05600).
3) L-Aspartate 4-semialdehyde <=> L-Homoserine. L-Homoserine + NAD+ <=> L-Aspartate 4-semialdehyde + NADH + H+ (R01773, EC 1.1.1.3). Catalysed by bifunctional aspartokinase / homoserine dehydrogenase 1: thrA; bifunctional aspartokinase / homoserine dehydrogenase 2: metL. Alternatively: L-Homoserine + NADP+ <=> L-Aspartate 4-semialdehyde + NADPH + H+ (R01775, EC 1.1.1.3). Catalysed by bifunctional aspartokinase / homoserine dehydrogenase 1: thrA; bifunctional aspartokinase / homoserine dehydrogenase 2: metL.
4) L-Homoserine => O-Phospho-L-homoserine. ATP + L-Homoserine <=> ADP + O-Phospho-L-homoserine (R01771, EC 2.7.1.39). Catalysed by homoserine kinase: thrB (KO11_00015).
5) O-Phospho-L-homoserine => L-Threonine. O-Phospho-L-homoserine + H2O <=> L-Threonine + Orthophosphate (R01466, EC 4.2.3.1). Catalysed by threonine synthase: thrC (KO11_00020).

Serine biosynthesis, glycerate-3P => serine (module M00020, complete in this genome):
1) 3-Phospho-D-glycerate <=> 3-Phosphonooxypyruvate. 3-Phospho-D-glycerate + NAD+ <=> 3-Phosphonooxypyruvate + NADH + H+ (R01513, EC 1.1.1.95). Catalysed by D-3-phosphoglycerate dehydrogenase / 2-oxoglutarate reductase: serA (KO11_08205).
2) 3-Phosphonooxypyruvate <=> O-Phospho-L-serine. O-Phospho-L-serine + 2-Oxoglutarate <=> 3-Phosphonooxypyruvate + L-Glutamate (R04173, EC 2.6.1.52). Catalysed by phosphoserine aminotransferase: serC (KO11_18195).
3) O-Phospho-L-serine => L-Serine. O-Phospho-L-serine + H2O <=> L-Serine + Orthophosphate (R00582, EC 3.1.3.3). Catalysed by phosphoserine phosphatase: serB (KO11_23580).

Betaine biosynthesis, choline => betaine (module M00555, complete in this genome):
1) Choline => Betaine aldehyde. Choline + Acceptor <=> Betaine aldehyde + Reduced acceptor (R01025, EC 1.1.99.1). Catalysed by choline dehydrogenase: betA (KO11_22045).
2) Betaine aldehyde => Betaine. Betaine aldehyde + NAD+ + H2O <=> Betaine + NADH + 2 H+ (R02565, EC 1.2.1.8). Catalysed by betaine-aldehyde dehydrogenase: betB (KO11_22040). Alternatively: Betaine aldehyde + NADP+ + H2O <=> Betaine + NADPH + 2 H+ (R02566, EC 1.2.1.8). Catalysed by betaine-aldehyde dehydrogenase: betB.

Glycine cleavage system (module M00621, complete in this genome):
1) Glycine + Lipoylprotein <=> [Protein]-S8-aminomethyldihydrolipoyllysine + CO2 (R03425, EC 1.4.4.2). Catalysed by glycine cleavage system P protein (glycine dehydrogenase): gcvP (KO11_08250).
2) [Protein]-S8-aminomethyldihydrolipoyllysine + Tetrahydrofolate <=> Dihydrolipoylprotein + 5,10-Methylenetetrahydrofolate + Ammonia (R04125, EC 2.1.2.10). Catalysed by glycine cleavage system T protein (aminomethyltransferase): gcvT (KO11_08240).
3) Dihydrolipoylprotein => Lipoylprotein. Dihydrolipoylprotein + NAD+ <=> Lipoylprotein + NADH + H+ (R03815, EC 1.8.1.4). Catalysed by dihydrolipoyl dehydrogenase: lpd (KO11_00555).
4) From the substrate of step 2: Glycine + Tetrahydrofolate => Ammonia + 5,10-Methylenetetrahydrofolate. Glycine + Tetrahydrofolate + NAD+ <=> 5,10-Methylenetetrahydrofolate + Ammonia + CO2 + NADH + H+ (R01221, EC 1.4.1.27). Catalysed by glycine cleavage system P protein (glycine dehydrogenase): gcvP; dihydrolipoyl dehydrogenase: lpd; glycine cleavage system T protein (aminomethyltransferase): gcvT; glycine cleavage system H protein: gcvH (KO11_08245).

Further reactions:
  Glycine <=> L-Serine. 5,10-Methylenetetrahydrofolate + Glycine + H2O <=> Tetrahydrofolate + L-Serine (R00945, EC 2.1.2.1). Catalysed by glycine hydroxymethyltransferase: glyA (KO11_10065).
  L-Serine => Pyruvate. L-Serine <=> Pyruvate + Ammonia (R00220, EC 4.3.1.17, 4.3.1.19). Catalysed by L-serine dehydratase: tdcG (KO11_07125), sdaA (KO11_13645), sdaB (KO11_08970); threonine dehydratase: tdcB (KO11_07100), ilvA (KO11_03870).
  L-Threonine <=> Glycine. L-Threonine <=> Glycine + Acetaldehyde (R00751, EC 4.1.2.48). Catalysed by threonine aldolase: ltaE (KO11_19160).
  Glycine <=> L-2-Amino-3-oxobutanoic acid. Acetyl-CoA + Glycine <=> CoA + L-2-Amino-3-oxobutanoic acid (R00371, EC 2.3.1.29). Catalysed by glycine C-acetyltransferase: kbl (KO11_04600).
  Aminoacetone => Methylglyoxal. Aminoacetone + H2O + Oxygen <=> Methylglyoxal + Ammonia + Hydrogen peroxide (R02529, EC 1.4.3.21). Catalysed by primary-amine oxidase: tynA (KO11_15190).
  Glycine <=> L-Allothreonine. L-Allothreonine <=> Glycine + Acetaldehyde (R06171, EC 4.1.2.48). Catalysed by threonine aldolase: ltaE.
  L-Threonine => 2-Oxobutanoate. L-Threonine <=> 2-Oxobutanoate + Ammonia (R00996, EC 4.3.1.19). Catalysed by threonine dehydratase: tdcB, ilvA.
  L-Threonine => L-2-Amino-3-oxobutanoic acid. L-Threonine + NAD+ <=> L-2-Amino-3-oxobutanoic acid + NADH + H+ (R01465, EC 1.1.1.103). Catalysed by threonine 3-dehydrogenase: tdh (KO11_04605).
  L-Serine <=> D-Serine (R00589, EC 5.1.1.10). Catalysed by amino-acid racemase: ygeA (KO11_08605).
  D-Serine <=> Pyruvate. D-Serine <=> Pyruvate + Ammonia (R00221, EC 4.3.1.18). Catalysed by D-serine dehydratase: dsdA (KO11_10930).
  L-Serine => Phosphatidylserine. CDP-diacylglycerol + L-Serine <=> CMP + Phosphatidylserine (R01800, EC 2.7.8.8). Catalysed by CDP-diacylglycerol---serine O-phosphatidyltransferase: pssA (KO11_09895).
  L-Serine => L-Tryptophan. L-Serine + Indoleglycerol phosphate <=> L-Tryptophan + D-Glyceraldehyde 3-phosphate + H2O (R02722, EC 4.2.1.20). Catalysed by tryptophan synthase alpha chain: trpA (KO11_16525); tryptophan synthase beta chain: trpB (KO11_16520).
  D-Glycerate <=> Hydroxypyruvate. D-Glycerate + NAD+ <=> Hydroxypyruvate + NADH + H+ (R01388, EC 1.1.1.81). Catalysed by glyoxylate/hydroxypyruvate/2-ketogluconate reductase: ghrB (KO11_04960); glyoxylate/hydroxypyruvate reductase: ghrA (KO11_17565).
  D-Glycerate <=> Hydroxypyruvate. D-Glycerate + NADP+ <=> Hydroxypyruvate + NADPH + H+ (R01392, EC 1.1.1.79, 1.1.1.81). Catalysed by glyoxylate/hydroxypyruvate/2-ketogluconate reductase: ghrB; glyoxylate/hydroxypyruvate reductase: ghrA.
  D-Glycerate => 2-Phospho-D-glycerate. D-Glycerate + ATP <=> 2-Phospho-D-glycerate + ADP (R08572, EC 2.7.1.165). Catalysed by glycerate 2-kinase: garK (KO11_07055), glxK (KO11_21020).
  2-Phospho-D-glycerate <=> 3-Phospho-D-glycerate (R01518, EC 5.4.2.11, 5.4.2.12). Catalysed by 2,3-bisphosphoglycerate-dependent phosphoglycerate mutase: gpmA (KO11_20005); 2,3-bisphosphoglycerate-independent phosphoglycerate mutase: gpmM (KO11_04625); 2,3-bisphosphoglycerate-dependent phosphoglycerate mutase: ytjC (KO11_23615).

Modules complete in this genome:
  Serine biosynthesis, glycerate-3P => serine (M00020)
  Threonine biosynthesis, aspartate => homoserine => threonine (M00018)
  Betaine biosynthesis, choline => betaine (M00555)
  Glycine cleavage system (M00621)
